One subsystem of Result_E_coli_K12_iJO1366 (ankueken/SCC), a genome-scale metabolic model of Escherichia coli str. K-12 substr. MG1655: 9 reactions and 22 genes.

1. acetate kinase, EC 2.7.2.1
   Acetate + ATP <=> Acetyl phosphate + ADP  (cytosol)
   Genes: tdcD [b3115] or ackA [b2296] or purT [b1849]

2. phosphotransacetylase, EC 2.3.1.8
   Acetyl-CoA + Phosphate <=> Acetyl phosphate + CoA  (cytosol)
   Genes: pta [b2297] or eutD [b2458]

3. acetyl-CoA synthetase, EC 6.2.1.1
   Acetate + ATP + CoA => Acetyl-CoA + AMP + Diphosphate  (cytosol)
   Genes: acs [b4069]

4. acetaldehyde dehydrogenase (acetylating), EC 1.2.1.10
   Acetaldehyde + CoA + NAD+ <=> Acetyl-CoA + H+ + NADH  (cytosol)
   Genes: mhpF [b0351] or adhE [b1241]

5. pyruvate synthase, EC 1.2.7.1
   CoA + 2 flavodoxin semi oxidized + Pyruvate <=> Acetyl-CoA + CO2 + 2 Flavodoxin reduced + H+  (cytosol)
   Genes: (fldA [b0684] and ydbK [b1378]) or (fldB [b2895] and ydbK [b1378])

6. alcohol dehydrogenase (ethanol), EC 1.1.1.1
   Ethanol + NAD+ <=> Acetaldehyde + H+ + NADH  (cytosol)
   Genes: adhP [b1478] or adhE [b1241] or frmA [b0356]

7. D-lactate dehydrogenase, EC 1.1.1.28
   D-Lactate + NAD+ <=> H+ + NADH + Pyruvate  (cytosol)
   Genes: dld [b2133] or ldhA [b1380]

8. pyruvate formate lyase, EC 2.3.1.54
   CoA + Pyruvate => Acetyl-CoA + Formate  (cytosol)
   Genes: (pflA [b0902] and pflB [b0903]) or (pflA [b0902] and tdcE [b3114]) or (pflD [b3951] and pflC [b3952]) or ((pflA [b0902] and pflB [b0903]) and grcA [b2579])

9. oxaloacetate decarboxylase, EC 4.1.1.3
   H+ + Oxaloacetate => CO2 + Pyruvate  (cytosol)
   Genes: eda [b1850]

Subsystem: Pyruvate Metabolism